AGORA2 Escherichia coli KTE67: Others
Organism: Escherichia coli KTE67
6 reactions and 8 genes.

- L-Carnitinyl-CoA <=> crotonobetainyl-CoA + H2O in the cytosol. Carnityl-CoA dehydratse (EC 4.2.1.149), encoded by WP_000004399.1 or A1U7_RS18365.
- 2,3-Dihydroxybenzoate + ATP + H+ => (2,3-Dihydroxybenzoyl)adenylate + Diphosphate in the cytosol. 2,3-dihydroxybenzoate adenylate synthase (EC 2.7.7.58), encoded by A1U7_RS15735.
- L-Arginyl-Protein + H2O + H+ <=> Ammonium + Protein L-citrulline in the cytosol. Protein arginine iminohydrolase, encoded by A1U7_RS16015.
- NADP+ + Protein dithiol <=> H+ + NADPH + Protein disulfide in the cytosol. NADPH protein-disulfide oxidoreductase, encoded by A1U7_RS19715.
- ATP + Dephospho-CoA + H+ <=> Adenine + 2-(5-triphosphoribosyl)-3-dephospho-CoA in the cytosol. triphosphoribosyl-dephospho-CoA synthase, encoded by WP_001295473.1 or A1U7_RS06215.
- H2O + Peptide-L-methionine + Oxidized thioredoxin <=> Peptide-L-methionine (R)-S-oxide + Reduced thioredoxin in the cytosol. Peptide-methionine thioredoxin-disulfide S-oxidoreductase, encoded by A1U7_RS10055.

Genes: WP_000004399.1, A1U7_RS18365, A1U7_RS15735, A1U7_RS16015, A1U7_RS19715, WP_001295473.1, A1U7_RS06215, A1U7_RS10055